filtered-Reactions.tbl (DriesClose/Validation-PaRMMoSaHN): L-leucine degradation III
Organism: an organism or community that the file does not name
21 reactions and 7 genes.

reaction | equation | compartment | EC | gene rule | PMID
rxn00543_c0: Ethanol:NAD+ oxidoreductase | NAD + Ethanol ⇌ H+ + NADH + Acetaldehyde | cytosol | 1.1.1.1 | BCPNCO_19285 or BCPNCO_19935 | -
rxn00763_c0: Glycerol:NAD+ oxidoreductase | NAD + Glycerol ⇌ H+ + NADH + D-Glyceraldehyde | cytosol | 1.1.1.1 | BCPNCO_16855 or BCPNCO_16860 or BCPNCO_17335 or BCPNCO_19285 or BCPNCO_19935 | -
rxn00806_c0: L-Leucine:2-oxoglutarate aminotransferase | 2-Oxoglutarate + L-Leucine ⇌ L-Glutamate + 4MOP | cytosol | 2.6.1.42 | BCPNCO_07695 | -
rxn00903_c0: L-Valine:2-oxoglutarate aminotransferase | 2-Oxoglutarate + L-Valine ⇌ L-Glutamate + 3-Methyl-2-oxobutanoate | cytosol | 2.6.1.42 | BCPNCO_07695 | -
rxn01575_c0: L-Isoleucine:2-oxoglutarate aminotransferase | 2-Oxoglutarate + L-Isoleucine ⇌ L-Glutamate + 3MOP | cytosol | 2.6.1.42 | BCPNCO_07695 | -
rxn02748_c0: (3S)-3-Methyl-2-oxopentanoate carboxy-lyase | H+ + 3MOP → CO2 + 2-Methylbutanal | cytosol | 4.1.1.72 | - | -
rxn01530_c0: Retinol:NAD+ oxidoreductase | NAD + Retinol ⇌ H+ + NADH + Retinal | cytosol | 1.1.1.1 | BCPNCO_19285 or BCPNCO_19935 | -
rxn01710_c0: Propane-1,3-diol:NAD+ 1-oxidoreductase | H+ + NADH + Propanal ⇌ NAD + Optal | cytosol | 1.1.1.1 | BCPNCO_19285 or BCPNCO_19415 or BCPNCO_19935 | -
rxn01902_c0: Phenylethylalcohol:NAD+ oxidoreductase | NAD + 2-phenylethanol ⇌ H+ + NADH + alpha-Tolualdehyde | cytosol | 1.1.1.1 | BCPNCO_19285 or BCPNCO_19935 | -
rxn02996_c0: 4-Hydroxyphenylethanol:NAD+ oxidoreductase | NAD + Tyrosol ⇌ H+ + NADH + 4-Hydroxyphenylacetaldehyde | cytosol | 1.1.1.1 | BCPNCO_19285 or BCPNCO_19935 | -
rxn03282_c0: rxn03282 | NAD + 5beta-Cholestane-3alpha,7alpha,26-triol ⇌ H+ + NADH + 3alpha,7alpha-Dihydroxy-5beta-cholestan-26-al | cytosol | 1.1.1.1 | BCPNCO_19285 or BCPNCO_19935 | -
rxn03333_c0: 3,4-Dihydroxyphenylethyleneglycol:NAD+ oxidoreductase | NAD + 3,4-Dihydroxyphenylethyleneglycol ⇌ H+ + NADH + 3,4-Dihydroxymandelaldehyde | cytosol | 1.1.1.1 | BCPNCO_19285 or BCPNCO_19935 | -
rxn03955_c0: 3-Methylbutanol:NAD(P) oxidoreductase | NAD + Isoamyl alcohol ⇌ H+ + NADH + 3-Methylbutanal | cytosol | 1.1.1.1 | BCPNCO_19285 or BCPNCO_19935 | -
rxn04726_c0: 1-hydroxymethylnaphthalene:NAD+ oxidoreductase | NAD + 1-Naphthalenemethanol ⇌ H+ + NADH + 1-Naphthaldehyde | cytosol | 1.1.1.1 | BCPNCO_19285 or BCPNCO_19935 | -
rxn04736_c0: (2-naphthyl)methanol:NAD+ oxidoreductase | NAD + (2-Naphthyl)methanol ⇌ H+ + NADH + 2-Naphthaldehyde | cytosol | 1.1.1.1 | BCPNCO_19285 or BCPNCO_19935 | -
rxn04908_c0: Trichloroethanol:NAD+ oxidoreductase | H+ + NADH + Chloral hydrate → H2O + NAD + Trichloroethanol | cytosol | 1.1.1.1 | BCPNCO_19285 or BCPNCO_19935 | -
rxn11809_c0: alcophosphamide:NAD+ oxidoreductase | H+ + NADH + Aldophosphamide ⇌ NAD + Alcophosphamide | cytosol | 1.1.1.1 | BCPNCO_19285 or BCPNCO_19935 | -
rxn11834_c0: 2-phenyl-1,3-propanediol monocarbamate:NAD+ oxidoreductase | NAD + 2-Phenyl-1,3-propanediol monocarbamate ⇌ H+ + NADH + 3-Carbamoyl-2-phenylpropionaldehyde | cytosol | 1.1.1.1 | BCPNCO_19285 or BCPNCO_19935 | -
rxn11838_c0: 4-hydroxy-5-phenyltetrahydro-1,3-oxazin-2-one:NAD+ oxidoreductase | NAD + 4-Hydroxy-5-phenyltetrahydro-1,3-oxazin-2-one ⇌ H+ + NADH + 5-Phenyl-1,3-oxazinane-2,4-dione | cytosol | 1.1.1.1 | BCPNCO_19285 or BCPNCO_19935 | -
rxn14054_c0: trans-3-Chloro-2-propene-1-ol:NAD+ oxidoreductase | NAD + trans-3-Chloro-2-propene-1-ol ⇌ H+ + NADH + 3-Chloroallyl aldehyde | cytosol | 1.1.1.1 | BCPNCO_19285 or BCPNCO_19935 | -
rxn14089_c0: cis-3-Chloro-2-propene-1-ol:NAD+ oxidoreductase | NAD + cis-3-Chloro-2-propene-1-ol ⇌ H+ + NADH + cis-3-Chloroallyl aldehyde | cytosol | 1.1.1.1 | BCPNCO_19285 or BCPNCO_19935 | -

Genes: BCPNCO_19285, BCPNCO_19935, BCPNCO_16855, BCPNCO_16860, BCPNCO_17335, BCPNCO_07695, BCPNCO_19415